Achromobacter xylosoxidans GCA_001038045.1 (cristalzucsd/Achromobacter_xylosoxidans): Cell Envelope Biosynthesis
Organism: Achromobacter xylosoxidans
113 reactions and 66 genes.
The model file names no subsystems; reactions are grouped by the subsystem or pathway that their identifiers have in BiGG, VMH, KEGG or MetaCyc, so a group may be only a fragment of its pathway.

- D-Glucosamine 1-phosphate <=> D-Glucosamine 6-phosphate in the cytoplasm. Phosphoglucosamine mutase (EC 5.4.2.10), encoded by G_KMJ88067__46__1 [KMJ88067.1].
- H+ + UTP + D-Glucose 1-phosphate => Diphosphate + UDPglucose in the cytoplasm. UTP-glucose-1-phosphate uridylyltransferase (irreversible) (EC 2.7.7.9, 2.7.7.64), encoded by G_KMJ89386__46__1 [KMJ89386.1].
- 2 NAD+ + UDPglucose + H2O => 3 H+ + 2 NADH + UDP-D-glucuronate in the cytoplasm. UDPglucose 6-dehydrogenase (EC 1.1.1.22), encoded by G_KMJ89883__46__1 [KMJ89883.1] or G_KMJ87541__46__1 [KMJ87541.1].
- UDPglucose + Undecaprenyl phosphate <=> Undecaprenol-diphosphate-glucose + UMP in the cytoplasm. Undecaprenyl-phosphate glucose phosphotransferase, encoded by G_KMJ92342__46__1 [KMJ92342.1].
- D-Glucosamine 1-phosphate + Acetyl-CoA => H+ + N-Acetyl-D-glucosamine 1-phosphate + CoA in the cytoplasm. Glucosamine-1-phosphate N-acetyltransferase (EC 2.3.1.4, 2.3.1.157), encoded by G_KMJ89881__46__1 [KMJ89881.1].
- H+ + N-Acetyl-D-glucosamine 1-phosphate + UTP => Diphosphate + UDP-N-acetyl-D-glucosamine in the cytoplasm. UDP-N-acetylglucosamine diphosphorylase (EC 2.7.7.23), encoded by G_KMJ89881__46__1 [KMJ89881.1].
- Phosphoenolpyruvate + UDP-N-acetyl-D-glucosamine => Phosphate + UDP-N-acetyl-3-O-(1-carboxyvinyl)-D-glucosamine in the cytoplasm. UDP-N-acetylglucosamine 1-carboxyvinyltransferase (EC 2.5.1.7), encoded by G_KMJ91771__46__1 [KMJ91771.1] or G_KMJ89839__46__1 [KMJ89839.1].
- H+ + UDP-N-acetyl-3-O-(1-carboxyvinyl)-D-glucosamine + NADPH => UDP-N-acetylmuramate + NADP+ in the cytoplasm. UDP-N-acetylenolpyruvoylglucosamine reductase (EC 1.3.1.98), encoded by G_KMJ89358__46__1 [KMJ89358.1].
- UDP-N-acetylmuramate + ATP + L-Alanine => H+ + ADP + Phosphate + UDP-N-acetylmuramoyl-L-alanine in the cytoplasm. UDP-N-acetylmuramoyl-L-alanine synthetase (EC 6.3.2.8), encoded by G_KMJ89577__46__1 [KMJ89577.1].
- ATP + UDP-N-acetylmuramoyl-L-alanine + D-Glutamate => H+ + ADP + Phosphate + UDP-N-acetylmuramoyl-L-alanyl-D-glutamate in the cytoplasm. UDP-N-acetylmuramoyl-L-alanyl-D-glutamate synthetase (EC 6.3.2.9), encoded by G_KMJ89580__46__1 [KMJ89580.1].
- ATP + Meso-2,6-Diaminoheptanedioate + UDP-N-acetylmuramoyl-L-alanyl-D-glutamate => H+ + ADP + Phosphate + UDP-N-acetylmuramoyl-L-alanyl-D-gamma-glutamyl-meso-2,6-diaminopimelate in the cytoplasm. UDP-N-acetylmuramoyl-L-alanyl-D-glutamyl-meso-2,6-diaminopimelate synthetase (EC 6.3.2.13), encoded by G_KMJ89582__46__1 [KMJ89582.1].
- ATP + UDP-N-acetylmuramoyl-L-alanyl-D-gamma-glutamyl-meso-2,6-diaminopimelate + D-Alanyl-D-alanine => H+ + ADP + Phosphate + UDP-N-acetylmuramoyl-L-alanyl-D-glutamyl-meso-2,6-diaminopimeloyl-D-alanyl-D-alanine in the cytoplasm. UDP-N-acetylmuramoyl-L-alanyl-D-glutamyl-meso-2,6-diaminopimeloyl-D-alanyl-D-alanine synthetase (EC 6.3.2.10), encoded by G_KMJ89582__46__1 [KMJ89582.1].
- UDP-N-acetylmuramoyl-L-alanyl-D-glutamyl-meso-2,6-diaminopimeloyl-D-alanyl-D-alanine + Undecaprenyl phosphate => UMP + Undecaprenyl-diphospho-N-acetylmuramoyl-L-alanyl-D-glutamyl-meso-2,6-diaminopimeloyl-D-alanyl-D-alanine in the cytoplasm. Phospho-N-acetylmuramoyl-pentapeptide-transferase (meso-2,6-diaminopimelate) (EC 2.7.8.13), encoded by G_KMJ89581__46__1 [KMJ89581.1].
- Undecaprenyl-diphospho-N-acetylmuramoyl-L-alanyl-D-glutamyl-meso-2,6-diaminopimeloyl-D-alanyl-D-alanine + UDP-N-acetyl-D-glucosamine => H+ + Undecaprenyl-diphospho-N-acetylmuramoyl-(N-acetylglucosamine)-L-ala-D-glu-meso-2,6-diaminopimeloyl-D-ala-D-ala + UDP in the cytoplasm. UDP-N-acetylglucosamine-N-acetylmuramyl-(pentapeptide)pyrophosphoryl-undecaprenol N-acetylglucosamine transferase (EC 2.4.1.227), encoded by G_KMJ89578__46__1 [KMJ89578.1].
- UDP-N-acetyl-D-glucosamine <=> UDP-N-acetyl-D-mannosamine in the cytoplasm. UDP-N-acetylglucosamine 2-epimerase (EC 5.1.3.14), encoded by G_KMJ90257__46__1 [KMJ90257.1].
- 2 NAD+ + UDP-N-acetyl-D-mannosamine + H2O => 3 H+ + UDP-N-acetyl-D-mannosaminouronate + 2 NADH in the cytoplasm. UDP-N-acetyl-D-mannosamine oxidoreductase (EC 1.1.1.336), encoded by G_KMJ91142__46__1 [KMJ91142.1].
- UDP-N-acetyl-D-glucosamine + Undecaprenyl phosphate => UMP + Undecaprenyl diphospho N-acetyl-glucosamine in the cytoplasm. UDP-N-acetylglucosamine:undecaprenylphosphate N-acetylglucosamine -1-phosphate transferase, encoded by G_KMJ90736__46__1 [KMJ90736.1].
- L-Glutamine + D-Fructose 6-phosphate => L-Glutamate + D-Glucosamine 6-phosphate in the cytoplasm. Glutamine-fructose-6-phosphate transaminase (EC 2.6.1.16), encoded by G_KMJ89886__46__1 [KMJ89886.1].
- D-Glutamate <=> L-Glutamate in the cytoplasm. Glutamate racemase (EC 5.1.1.3), encoded by G_KMJ87939__46__1 [KMJ87939.1].
- H+ + D-Mannose 1-phosphate + GDP => Phosphate + GDP-D-mannose in the cytoplasm. Mannose-1-phosphate guanylyltransferase (GDP) (EC 2.7.7.22), encoded by G_KMJ92343__46__1 [KMJ92343.1].
- GDP-D-mannose => H2O + GDP-4-dehydro-6-deoxy-D-mannose in the cytoplasm. GDP-D-mannose dehydratase (EC 4.2.1.47), encoded by G_KMJ92344__46__1 [KMJ92344.1].
- GDP-4-dehydro-6-deoxy-D-mannose => GDP-4-oxo-L-fucose in the cytoplasm. GDP-4-dehydro-6-deoxy-D-mannose epimerase (EC 5), encoded by G_KMJ92345__46__1 [KMJ92345.1].
- H+ + GDP-4-oxo-L-fucose + NADPH => NADP+ + GDP-L-fucose in the cytoplasm. GDP-4-oxo-L-fucose reductase (EC 1.1.1.271), encoded by G_KMJ92345__46__1 [KMJ92345.1].
- GDP-D-mannose + H2O => H+ + GDP + D-Mannose in the cytoplasm. GDP-mannose mannosyl hydrolase, encoded by G_KMJ92815__46__1 [KMJ92815.1].
- 1D-myo-Inositol 1-phosphate + H2O => Phosphate + Myo-Inositol in the cytoplasm. Myo-inositol 1-phosphatase (EC 3.1.3.25), encoded by G_KMJ92418__46__1 [KMJ92418.1].
- Hexadecanoate (n-C16:0) [periplasm] + H+ [periplasm] + ATP [cytoplasm] + CoA [cytoplasm] => H+ [cytoplasm] + Diphosphate [cytoplasm] + Palmitoyl-CoA (n-C16:0CoA) [cytoplasm] + AMP [cytoplasm]. Fatty-acid-CoA ligase (hexadecanoate transport via vectoral Co-A coupling), encoded by G_KMJ89555__46__1 [KMJ89555.1] or G_KMJ89497__46__1 [KMJ89497.1] or G_KMJ89426__46__1 [KMJ89426.1] or G_KMJ88728__46__1 [KMJ88728.1] or G_KMJ88716__46__1 [KMJ88716.1] or G_KMJ91355__46__1 [KMJ91355.1] or G_KMJ91294__46__1 [KMJ91294.1] or G_KMJ92733__46__1 [KMJ92733.1] or G_KMJ91861__46__1 [KMJ91861.1] or G_KMJ92118__46__1 [KMJ92118.1] or G_KMJ92808__46__1 [KMJ92808.1] or G_KMJ92365__46__1 [KMJ92365.1] or G_KMJ92620__46__1 [KMJ92620.1] or G_KMJ92620__46__1 [KMJ92620.1] or G_KMJ88106__46__1 [KMJ88106.1] or G_KMJ90976__46__1 [KMJ90976.1] or G_KMJ88399__46__1 [KMJ88399.1].
- Palmitoyl-CoA (n-C16:0CoA) + H2O => H+ + Hexadecanoate (n-C16:0) + CoA in the cytoplasm. Fatty-acid-CoA thioesterase (hexadecanoate) (EC 3.1.2.22, 3.1.2.2), encoded by G_KMJ88642__46__1 [KMJ88642.1].
- ATP + Hexadecanoate (n-C16:0) + Acyl carrier protein => Diphosphate + AMP + Palmitoyl-ACP (n-C16:0ACP) in the cytoplasm. Acyl-[acyl-carrier-protein] synthetase  (n-C16:0) (EC 6.2.1.20), encoded by G_KMJ90131__46__1 [KMJ90131.1].
- H+ + Malonyl-[acyl-carrier protein] + Palmitoyl-ACP (n-C16:0ACP) => 3-Oxooctadecanoyl-[acyl-carrier protein] + CO2 + Acyl carrier protein in the cytoplasm. 3-oxoacyl-[acyl-carrier-protein] synthase (n-C18:0) (EC 2.3.1.41), encoded by G_KMJ88855__46__1 [KMJ88855.1] or G_KMJ88852__46__1 [KMJ88852.1] or G_KMJ88279__46__1 [KMJ88279.1].
- H+ + NADPH + 3-Oxooctadecanoyl-[acyl-carrier protein] <=> (R)-3-Hydroxyoctadecanoyl-[acyl-carrier protein] + NADP+ in the cytoplasm. 3-oxoacyl-[acyl-carrier-protein] reductase (n-C18:0) (EC 1.1.1.100), encoded by G_KMJ90130__46__1 [KMJ90130.1] or G_KMJ88854__46__1 [KMJ88854.1].
- (R)-3-Hydroxyoctadecanoyl-[acyl-carrier protein] => Trans-octadec-2-enoyl-[acyl-carrier protein] + H2O in the cytoplasm. 3-hydroxyacyl-[acyl-carrier-protein] dehydratase (n-C18:0) (EC 4.2.1.61, 4.2.1.-, 2.3.1.-), encoded by G_KMJ89122__46__1 [KMJ89122.1].
- H+ + Trans-octadec-2-enoyl-[acyl-carrier protein] + NADH => NAD+ + Octadecanoyl-ACP (n-C18:0ACP) in the cytoplasm. Enoyl-[acyl-carrier-protein] reductase (NADH) (n-C18:0) (EC 1.3.1.9), encoded by G_KMJ87635__46__1 [KMJ87635.1] or G_KMJ88976__46__1 [KMJ88976.1] or G_KMJ88180__46__1 [KMJ88180.1].
- H+ + Trans-octadec-2-enoyl-[acyl-carrier protein] + NADPH => NADP+ + Octadecanoyl-ACP (n-C18:0ACP) in the cytoplasm. Enoyl-[acyl-carrier-protein] reductase (NADPH) (n-C18:0) (EC 1.3.1.10), encoded by G_KMJ92851__46__1 [KMJ92851.1] or G_KMJ88181__46__1 [KMJ88181.1].
- ATP + Tetradecanoate (n-C14:0) + Acyl carrier protein => Diphosphate + AMP + Myristoyl-ACP (n-C14:0ACP) in the cytoplasm. Acyl-[acyl-carrier-protein] synthetase (n-C14:0) (EC 6.2.1.20), encoded by G_KMJ90131__46__1 [KMJ90131.1].
- H+ + Malonyl-[acyl-carrier protein] + Myristoyl-ACP (n-C14:0ACP) => 3-Oxohexadecanoyl-[acyl-carrier protein] + CO2 + Acyl carrier protein in the cytoplasm. 3-oxoacyl-[acyl-carrier-protein] synthase (n-C16:0) (EC 2.3.1.86), encoded by G_KMJ90132__46__1 [KMJ90132.1].
- H+ + NADPH + 3-Oxohexadecanoyl-[acyl-carrier protein] <=> NADP+ + R-3-hydroxypalmitoyl-[acyl-carrier protein] in the cytoplasm. 3-oxoacyl-[acyl-carrier-protein] reductase (n-C16:0) (EC 2.3.1.86, 2.3.1.-, 2.3.1.85, 1.1.1.100), encoded by G_KMJ90130__46__1 [KMJ90130.1].
- R-3-hydroxypalmitoyl-[acyl-carrier protein] => Trans-Hexadec-2-enoyl-[acyl-carrier protein] + H2O in the cytoplasm. 3-hydroxyacyl-[acyl-carrier-protein] dehydratase (n-C16:0) (EC 2.3.1.85, 2.3.1.86, 4.2.1.61, 4.2.1.59, 2.3.1.-), encoded by G_KMJ88853__46__1 [KMJ88853.1] or G_KMJ89122__46__1 [KMJ89122.1].
- H+ + Trans-Hexadec-2-enoyl-[acyl-carrier protein] + NADPH => NADP+ + Palmitoyl-ACP (n-C16:0ACP) in the cytoplasm. Enoyl-[acyl-carrier-protein] reductase (NADPH) (n-C16:0) (EC 1.3.1.10), encoded by G_KMJ88180__46__1 [KMJ88180.1].
- H+ + Trans-Hexadec-2-enoyl-[acyl-carrier protein] + NADH => NAD+ + Palmitoyl-ACP (n-C16:0ACP) in the cytoplasm. Enoyl-[acyl-carrier-protein] reductase (NADH) (n-C16:0) (EC 1.3.1.9), encoded by G_KMJ87635__46__1 [KMJ87635.1] or G_KMJ88976__46__1 [KMJ88976.1] or G_KMJ88180__46__1 [KMJ88180.1].
- ATP + Tetradecenoate (n-C14:1) + Acyl carrier protein => Cis-tetradec-7-enoyl-[acyl-carrier protein] (n-C14:1) + Diphosphate + AMP in the cytoplasm. Acyl-[acyl-carrier-protein] synthetase  (n-C14:1) (EC 6.2.1.20), encoded by G_KMJ90131__46__1 [KMJ90131.1].
- H+ + Cis-tetradec-7-enoyl-[acyl-carrier protein] (n-C14:1) + Malonyl-[acyl-carrier protein] => 3-oxo-cis-palm-9-eoyl-[acyl-carrier protein] + CO2 + Acyl carrier protein in the cytoplasm. 3-oxoacyl-[acyl-carrier-protein] synthase (n-C16:1) (EC 2.3.1.41), encoded by G_KMJ88855__46__1 [KMJ88855.1] or G_KMJ88852__46__1 [KMJ88852.1] or G_KMJ88279__46__1 [KMJ88279.1].
- H+ + 3-oxo-cis-palm-9-eoyl-[acyl-carrier protein] + NADPH => (R)-3-hydroxy-cis-palm-9-eoyl-[acyl-carrier protein] + NADP+ in the cytoplasm. 3-oxoacyl-[acyl-carrier-protein] reductase (n-C16:1) (EC 1.1.1.100), encoded by G_KMJ90130__46__1 [KMJ90130.1] or G_KMJ88854__46__1 [KMJ88854.1].
- (R)-3-hydroxy-cis-palm-9-eoyl-[acyl-carrier protein] => Trans-3-cis-9-palmitoleoyl-[acyl-carrier protein] + H2O in the cytoplasm. 3-hydroxyacyl-[acyl-carrier-protein] dehydratase (n-C16:1) (EC 4.2.1.61), encoded by G_KMJ89122__46__1 [KMJ89122.1].
- H+ + Trans-3-cis-9-palmitoleoyl-[acyl-carrier protein] + NADH => NAD+ + Cis-hexadec-9-enoyl-[acyl-carrier protein] (n-C16:1) in the cytoplasm. Enoyl-[acyl-carrier-protein] reductase (NADH) (n-C16:1) (EC 1.3.1.9), encoded by G_KMJ87635__46__1 [KMJ87635.1] or G_KMJ88976__46__1 [KMJ88976.1] or G_KMJ88180__46__1 [KMJ88180.1].
- H+ + Cis-hexadec-9-enoyl-[acyl-carrier protein] (n-C16:1) + Malonyl-[acyl-carrier protein] => 3-oxo-cis-vacc-11-enoyl-[acyl-carrier protein] + CO2 + Acyl carrier protein in the cytoplasm. 3-oxoacyl-[acyl-carrier-protein] synthase (n-C18:1) (EC 2.3.1.179), encoded by G_KMJ90132__46__1 [KMJ90132.1] or G_KMJ92721__46__1 [KMJ92721.1].
- H+ + 3-oxo-cis-vacc-11-enoyl-[acyl-carrier protein] + NADPH => NADP+ + (R)-3-hydroxy-cis-vacc-11-enoyl-[acyl-carrier protein] in the cytoplasm. 3-oxoacyl-[acyl-carrier-protein] reductase (n-C18:1) (EC 1.1.1.100), encoded by G_KMJ90130__46__1 [KMJ90130.1] or G_KMJ88854__46__1 [KMJ88854.1].
- (R)-3-hydroxy-cis-vacc-11-enoyl-[acyl-carrier protein] => Trans-3-cis-11-vacceoyl-[acyl-carrier protein] + H2O in the cytoplasm. 3-hydroxyacyl-[acyl-carrier-protein] dehydratase (n-C18:1) (EC 4.2.1.61), encoded by G_KMJ89122__46__1 [KMJ89122.1].
- H+ + Trans-3-cis-11-vacceoyl-[acyl-carrier protein] + NADH => NAD+ + Cis-octadec-11-enoyl-[acyl-carrier protein] (n-C18:1) in the cytoplasm. Enoyl-[acyl-carrier-protein] reductase (NADH) (n-C18:1) (EC 1.3.1.9), encoded by G_KMJ87635__46__1 [KMJ87635.1] or G_KMJ88976__46__1 [KMJ88976.1] or G_KMJ88180__46__1 [KMJ88180.1].
- H+ + Trans-3-cis-11-vacceoyl-[acyl-carrier protein] + NADPH => NADP+ + Cis-octadec-11-enoyl-[acyl-carrier protein] (n-C18:1) in the cytoplasm. Enoyl-[acyl-carrier-protein] reductase (NADPH) (n-C18:1) (EC 1.3.1.10), encoded by G_KMJ88180__46__1 [KMJ88180.1].
- Hexadecenoate (n-C16:1) + ATP + Acyl carrier protein => Cis-hexadec-9-enoyl-[acyl-carrier protein] (n-C16:1) + Diphosphate + AMP in the cytoplasm. Acyl-[acyl-carrier-protein] synthetase  (n-C16:1), encoded by G_KMJ90131__46__1 [KMJ90131.1].
- Octadecenoate (n-C18:1) + ATP + Acyl carrier protein => Diphosphate + Cis-octadec-11-enoyl-[acyl-carrier protein] (n-C18:1) + AMP in the cytoplasm. Acyl-[acyl-carrier-protein] synthetase  (n-C18:1), encoded by G_KMJ90131__46__1 [KMJ90131.1].
- Decanoate (n-C10:0) + ATP + Acyl carrier protein => Diphosphate + Decanoyl-ACP (n-C10:0ACP) + AMP in the cytoplasm. Acyl-[acyl-carrier-protein] synthetase  (n-C10:0) (EC 6.2.1.20), encoded by G_KMJ90327__46__1 [KMJ90327.1].
- H+ + Decanoyl-ACP (n-C10:0ACP) + Malonyl-[acyl-carrier protein] => 3-Oxododecanoyl-[acyl-carrier protein] + CO2 + Acyl carrier protein in the cytoplasm. 3-oxoacyl-[acyl-carrier-protein] synthase (n-C12:0) (EC 2.3.1.86), encoded by G_KMJ90132__46__1 [KMJ90132.1].
- H+ + NADPH + 3-Oxododecanoyl-[acyl-carrier protein] <=> NADP+ + (R)-3-Hydroxydodecanoyl-[acyl-carrier protein] in the cytoplasm. 3-oxoacyl-[acyl-carrier-protein] reductase (n-C12:0) (EC 2.3.1.86, 2.3.1.-, 2.3.1.85, 1.1.1.100), encoded by G_KMJ90130__46__1 [KMJ90130.1].
- (R)-3-Hydroxydodecanoyl-[acyl-carrier protein] => H2O + Trans-Dodec-2-enoyl-[acyl-carrier protein] in the cytoplasm. 3-hydroxyacyl-[acyl-carrier-protein] dehydratase (n-C12:0) (EC 2.3.1.85, 4.2.1.58, 4.2.1.60, 2.3.1.86, 4.2.1.61, 4.2.1.59, 2.3.1.-), encoded by G_KMJ89122__46__1 [KMJ89122.1].
- H+ + Trans-Dodec-2-enoyl-[acyl-carrier protein] + NADPH => NADP+ + Dodecanoyl-ACP (n-C12:0ACP) in the cytoplasm. Enoyl-[acyl-carrier-protein] reductase (NADPH) (n-C12:0) (EC 2.3.1.86), encoded by G_KMJ88180__46__1 [KMJ88180.1].
- H+ + Dodecanoyl-ACP (n-C12:0ACP) + Malonyl-[acyl-carrier protein] => 3-Oxotetradecanoyl-[acyl-carrier protein] + CO2 + Acyl carrier protein in the cytoplasm. 3-oxoacyl-[acyl-carrier-protein] synthase (n-C14:0) (EC 2.3.1.86), encoded by G_KMJ90132__46__1 [KMJ90132.1].
- H+ + NADPH + 3-Oxotetradecanoyl-[acyl-carrier protein] <=> NADP+ + (R)-3-Hydroxytetradecanoyl-[acyl-carrier protein] in the cytoplasm. 3-oxoacyl-[acyl-carrier-protein] reductase (n-C14:0) (EC 2.3.1.86, 2.3.1.-, 2.3.1.85, 1.1.1.100), encoded by G_KMJ90130__46__1 [KMJ90130.1].
- (R)-3-Hydroxytetradecanoyl-[acyl-carrier protein] => H2O + Trans-Tetradec-2-enoyl-[acyl-carrier protein] in the cytoplasm. 3-hydroxyacyl-[acyl-carrier-protein] dehydratase (n-C14:0) (EC 2.3.1.85, 2.3.1.86, 4.2.1.61, 4.2.1.59, 2.3.1.-), encoded by G_KMJ88853__46__1 [KMJ88853.1] or G_KMJ89122__46__1 [KMJ89122.1].
- H+ + Trans-Tetradec-2-enoyl-[acyl-carrier protein] + NADH => NAD+ + Myristoyl-ACP (n-C14:0ACP) in the cytoplasm. Enoyl-[acyl-carrier-protein] reductase (NADH) (n-C14:0) (EC 2.3.1.-), encoded by G_KMJ88180__46__1 [KMJ88180.1].
- H+ + Trans-Tetradec-2-enoyl-[acyl-carrier protein] + NADPH => NADP+ + Myristoyl-ACP (n-C14:0ACP) in the cytoplasm. Enoyl-[acyl-carrier-protein] reductase (NADPH) (n-C14:0) (EC 2.3.1.86), encoded by G_KMJ88180__46__1 [KMJ88180.1].
- Octanoate (n-C8:0) + ATP + Acyl carrier protein => Diphosphate + Octanoyl-ACP (n-C8:0ACP) + AMP in the cytoplasm. Acyl-[acyl-carrier-protein] synthetase  (n-C8:0) (EC 6.2.1.), encoded by G_KMJ90131__46__1 [KMJ90131.1] and G_KMJ87340__46__1 [KMJ87340.1].
- H+ + Octanoyl-ACP (n-C8:0ACP) + Malonyl-[acyl-carrier protein] => 3-Oxodecanoyl-[acyl-carrier protein] + CO2 + Acyl carrier protein in the cytoplasm. 3-oxoacyl-[acyl-carrier-protein] synthase (n-C10:0) (EC 2.3.1.86), encoded by G_KMJ90132__46__1 [KMJ90132.1].
- H+ + 3-Oxodecanoyl-[acyl-carrier protein] + NADPH <=> NADP+ + (R)-3-Hydroxydecanoyl-[acyl-carrier protein] in the cytoplasm. 3-oxoacyl-[acyl-carrier-protein] reductase (n-C10:0) (EC 2.3.1.86, 2.3.1.-, 2.3.1.85, 1.1.1.100), encoded by G_KMJ90130__46__1 [KMJ90130.1] or G_KMJ88854__46__1 [KMJ88854.1].
- (R)-3-Hydroxydecanoyl-[acyl-carrier protein] => Trans-Dec-2-enoyl-[acyl-carrier protein] + H2O in the cytoplasm. 3-hydroxyacyl-[acyl-carrier-protein] dehydratase (n-C10:0) (EC 2.3.1.85, 4.2.1.58, 4.2.1.60, 2.3.1.86, 4.2.1.61, 4.2.1.59, 2.3.1.-), encoded by G_KMJ88853__46__1 [KMJ88853.1] or G_KMJ89122__46__1 [KMJ89122.1].
- H+ + Trans-Dec-2-enoyl-[acyl-carrier protein] + NADPH => NADP+ + Decanoyl-ACP (n-C10:0ACP) in the cytoplasm. Enoyl-[acyl-carrier-protein] reductase (NADPH) (n-C10:0) (EC 2.3.1.86), encoded by G_KMJ88180__46__1 [KMJ88180.1].
- H+ + Trans-Dec-2-enoyl-[acyl-carrier protein] + NADH => NAD+ + Decanoyl-ACP (n-C10:0ACP) in the cytoplasm. Enoyl-[acyl-carrier-protein] reductase (NADH) (n-C10:0) (EC 2.3.1.-), encoded by G_KMJ88180__46__1 [KMJ88180.1].
- Octadecanoate (n-C18:0) + ATP + Acyl carrier protein => Diphosphate + Octadecanoyl-ACP (n-C18:0ACP) + AMP in the cytoplasm. Acyl-[acyl-carrier-protein] synthetase  (n-C18:0) (EC 6.2.1.20), encoded by G_KMJ90131__46__1 [KMJ90131.1].
- ATP + Dodecanoate (n-C12:0) + Acyl carrier protein => Diphosphate + Dodecanoyl-ACP (n-C12:0ACP) + AMP in the cytoplasm. Acyl-[acyl-carrier-protein] synthetase  (n-C12:0) (EC 6.2.1.), encoded by G_KMJ90131__46__1 [KMJ90131.1].
- H+ + Trans-Dodec-2-enoyl-[acyl-carrier protein] + NADH => NAD+ + Dodecanoyl-ACP (n-C12:0ACP) in the cytoplasm. Enoyl-[acyl-carrier-protein] reductase (NADH) (n-C12:0) (EC 2.3.1.-), encoded by G_KMJ88180__46__1 [KMJ88180.1].
- H+ + Trans-3-cis-9-palmitoleoyl-[acyl-carrier protein] + NADPH => Cis-hexadec-9-enoyl-[acyl-carrier protein] (n-C16:1) + NADP+ in the cytoplasm. Enoyl-[acyl-carrier-protein] reductase (NADPH) (n-C16:1) (EC 1.3.1.10), encoded by G_KMJ88180__46__1 [KMJ88180.1].
- H+ [periplasm] + ATP [cytoplasm] + Octadecanoate (n-C18:0) [periplasm] + CoA [cytoplasm] => H+ [cytoplasm] + Diphosphate [cytoplasm] + Stearoyl-CoA (n-C18:0CoA) [cytoplasm] + AMP [cytoplasm]. Fatty-acid-CoA ligase (octadecanoate transport via vectoral Co-A coupling), encoded by G_KMJ89555__46__1 [KMJ89555.1] or G_KMJ89497__46__1 [KMJ89497.1] or G_KMJ89426__46__1 [KMJ89426.1] or G_KMJ88728__46__1 [KMJ88728.1] or G_KMJ88716__46__1 [KMJ88716.1] or G_KMJ91355__46__1 [KMJ91355.1] or G_KMJ91294__46__1 [KMJ91294.1] or G_KMJ92733__46__1 [KMJ92733.1] or G_KMJ91861__46__1 [KMJ91861.1] or G_KMJ92118__46__1 [KMJ92118.1] or G_KMJ92808__46__1 [KMJ92808.1] or G_KMJ92365__46__1 [KMJ92365.1] or G_KMJ92620__46__1 [KMJ92620.1] or G_KMJ92620__46__1 [KMJ92620.1] or G_KMJ88106__46__1 [KMJ88106.1] or G_KMJ90976__46__1 [KMJ90976.1] or G_KMJ88399__46__1 [KMJ88399.1].
- H2O + Stearoyl-CoA (n-C18:0CoA) => H+ + Octadecanoate (n-C18:0) + CoA in the cytoplasm. Fatty-acid-CoA thioesterase (octadecanoate) (EC 3.1.2.2), encoded by G_KMJ89502__46__1 [KMJ89502.1].
- Undecaprenyl diphosphate + H2O => H+ + Phosphate + Undecaprenyl phosphate in the cytoplasm. Undecaprenyl-diphosphatase, encoded by G_KMJ87968__46__1 [KMJ87968.1] or G_KMJ92410__46__1 [KMJ92410.1].
- Undecaprenyl diphosphate + H2O => H+ + Undecaprenyl phosphate + Phosphate in the periplasm. Undecaprenyl-diphosphatase (periplasm), encoded by G_KMJ87968__46__1 [KMJ87968.1] or G_KMJ92410__46__1 [KMJ92410.1].
- H+ [periplasm] + ATP [cytoplasm] + Octanoate (n-C8:0) [periplasm] + CoA [cytoplasm] => H+ [cytoplasm] + Octanoyl-CoA (n-C8:0CoA) [cytoplasm] + Diphosphate [cytoplasm] + AMP [cytoplasm]. Fatty-acid-CoA ligase (octanoate transport via vectoral Co-A coupling), encoded by G_KMJ88106__46__1 [KMJ88106.1] or G_KMJ92365__46__1 [KMJ92365.1].
- H+ [periplasm] + ATP [cytoplasm] + Hexanoate (n-C6:0) [periplasm] + CoA [cytoplasm] => H+ [cytoplasm] + Diphosphate [cytoplasm] + Hexanoyl-CoA (n-C6:0CoA) [cytoplasm] + AMP [cytoplasm]. Fatty-acid-CoA ligase (hexanoate transport via vectoral Co-A coupling), encoded by G_KMJ88106__46__1 [KMJ88106.1] or G_KMJ92365__46__1 [KMJ92365.1].
- H+ [periplasm] + ATP [cytoplasm] + CoA [cytoplasm] + Decanoate (n-C10:0) [periplasm] => H+ [cytoplasm] + Diphosphate [cytoplasm] + Decanoyl-CoA (n-C10:0CoA) [cytoplasm] + AMP [cytoplasm]. Fatty-acid-CoA ligase (decanoate transport via vectoral Co-A coupling), encoded by G_KMJ88106__46__1 [KMJ88106.1] or G_KMJ92365__46__1 [KMJ92365.1].
- H2O + Decanoyl-CoA (n-C10:0CoA) => Decanoate (n-C10:0) + H+ + CoA in the cytoplasm. Fatty-acid-CoA thioesterase (decanoate) (EC 3.1.2.2), encoded by G_KMJ88982__46__1 [KMJ88982.1].
- H+ [periplasm] + ATP [cytoplasm] + Dodecanoate (n-C12:0) [periplasm] + CoA [cytoplasm] => H+ [cytoplasm] + Dodecanoyl-CoA (n-C12:0CoA) [cytoplasm] + Diphosphate [cytoplasm] + AMP [cytoplasm]. Fatty-acid-CoA ligase (dodecanoate transport via vectoral Co-A coupling), encoded by G_KMJ88106__46__1 [KMJ88106.1] or G_KMJ92365__46__1 [KMJ92365.1].
- Dodecanoyl-CoA (n-C12:0CoA) + H2O => H+ + Dodecanoate (n-C12:0) + CoA in the cytoplasm. Fatty-acid-CoA thioesterase (dodecanoate) (EC 3.1.2.2), no gene assigned.
- ATP + 2 D-Alanine <=> H+ + ADP + Phosphate + D-Alanyl-D-alanine in the cytoplasm. D-alanine-D-alanine ligase (reversible) (EC 6.3.2.4), encoded by G_KMJ89576__46__1 [KMJ89576.1].
- Octadecenoate (n-C18:1) [periplasm] + H+ [periplasm] + ATP [cytoplasm] + CoA [cytoplasm] => H+ [cytoplasm] + Octadecenoyl-CoA (n-C18:1CoA) [cytoplasm] + Diphosphate [cytoplasm] + AMP [cytoplasm]. Fatty-acid-CoA ligase (octadecenoate transport via vectoral Co-A coupling), encoded by G_KMJ88106__46__1 [KMJ88106.1] or G_KMJ92365__46__1 [KMJ92365.1].
- H+ [periplasm] + ATP [cytoplasm] + Tetradecenoate (n-C14:1) [periplasm] + CoA [cytoplasm] => H+ [cytoplasm] + Tetradecenoyl-CoA (n-C14:1CoA) [cytoplasm] + Diphosphate [cytoplasm] + AMP [cytoplasm]. Fatty-acid-CoA ligase (tetradecenoate transport via vectoral Co-A coupling), encoded by G_KMJ88106__46__1 [KMJ88106.1] or G_KMJ92365__46__1 [KMJ92365.1].
- H+ [periplasm] + ATP [cytoplasm] + CoA [cytoplasm] + Hexadecenoate (n-C16:1) [periplasm] => H+ [cytoplasm] + Hexadecenoyl-CoA (n-C16:1CoA) [cytoplasm] + Diphosphate [cytoplasm] + AMP [cytoplasm]. Fatty-acid-CoA ligase (hexadecenoate transport via vectoral Co-A coupling), encoded by G_KMJ88106__46__1 [KMJ88106.1] or G_KMJ92365__46__1 [KMJ92365.1].
- Hexadecenoyl-CoA (n-C16:1CoA) + H2O => H+ + Hexadecenoate (n-C16:1) + CoA in the cytoplasm. Fatty-acid-CoA thioesterase (hexadecenoate), encoded by G_KMJ88642__46__1 [KMJ88642.1].
- H+ + Malonyl-[acyl-carrier protein] + Cis-dec-3-enoyl-[acyl-carrier protein] (n-C10:1) => 3-oxo-cis-dodec-5-enoyl-[acyl-carrier protein] + CO2 + Acyl carrier protein in the cytoplasm. 3-oxoacyl-[acyl-carrier-protein] synthase (n-C12:1) (EC 2.3.1.41), encoded by G_KMJ88855__46__1 [KMJ88855.1] or G_KMJ88852__46__1 [KMJ88852.1] or G_KMJ88279__46__1 [KMJ88279.1].
- 3-oxo-cis-dodec-5-enoyl-[acyl-carrier protein] + H+ + NADPH => NADP+ + (R)-3-hydroxy-cis-dodec-5-enoyl-[acyl-carrier protein] in the cytoplasm. 3-oxoacyl-[acyl-carrier-protein] reductase (n-C12:1) (EC 1.1.1.100), encoded by G_KMJ90130__46__1 [KMJ90130.1] or G_KMJ88854__46__1 [KMJ88854.1].
- (R)-3-hydroxy-cis-dodec-5-enoyl-[acyl-carrier protein] => Trans-3-cis-5-dodecenoyl-[acyl-carrier protein] + H2O in the cytoplasm. 3-hydroxyacyl-[acyl-carrier-protein] dehydratase (n-C12:1) (EC 4.2.1.61), encoded by G_KMJ89122__46__1 [KMJ89122.1].
- H+ + Trans-3-cis-5-dodecenoyl-[acyl-carrier protein] + NADPH => NADP+ + Cis-dodec-5-enoyl-[acyl-carrier protein] (n-C12:1) in the cytoplasm. Enoyl-[acyl-carrier-protein] reductase (NADPH) (n-C12:1) (EC 1.3.1.10), encoded by G_KMJ88180__46__1 [KMJ88180.1].
- H+ + Cis-dodec-5-enoyl-[acyl-carrier protein] (n-C12:1) + Malonyl-[acyl-carrier protein] => CO2 + 3-oxo-cis-myristol-7-eoyl-[acyl-carrier protein] + Acyl carrier protein in the cytoplasm. 3-oxoacyl-[acyl-carrier-protein] synthase (n-C14:1) (EC 2.3.1.41), encoded by G_KMJ88855__46__1 [KMJ88855.1] or G_KMJ88852__46__1 [KMJ88852.1] or G_KMJ88279__46__1 [KMJ88279.1].
- H+ + NADPH + 3-oxo-cis-myristol-7-eoyl-[acyl-carrier protein] => NADP+ + (R)-3-hydroxy-cis-myristol-7-eoyl-[acyl-carrier protein] in the cytoplasm. 3-oxoacyl-[acyl-carrier-protein] reductase (n-C14:1) (EC 1.1.1.100), encoded by G_KMJ90130__46__1 [KMJ90130.1] or G_KMJ88854__46__1 [KMJ88854.1].
- (R)-3-hydroxy-cis-myristol-7-eoyl-[acyl-carrier protein] => Trans-3-cis-7-myristoleoyl-[acyl-carrier protein] + H2O in the cytoplasm. 3-hydroxyacyl-[acyl-carrier-protein] dehydratase (n-C14:1) (EC 4.2.1.61), encoded by G_KMJ89122__46__1 [KMJ89122.1].
- H+ + Trans-3-cis-7-myristoleoyl-[acyl-carrier protein] + NADPH => Cis-tetradec-7-enoyl-[acyl-carrier protein] (n-C14:1) + NADP+ in the cytoplasm. Enoyl-[acyl-carrier-protein] reductase (NADPH) (n-C14:1) (EC 1.3.1.10), encoded by G_KMJ88180__46__1 [KMJ88180.1].
- H+ + Trans-3-cis-7-myristoleoyl-[acyl-carrier protein] + NADH => NAD+ + Cis-tetradec-7-enoyl-[acyl-carrier protein] (n-C14:1) in the cytoplasm. Enoyl-[acyl-carrier-protein] reductase (NADH) (n-C14:1) (EC 1.3.1.9), encoded by G_KMJ87635__46__1 [KMJ87635.1] or G_KMJ88976__46__1 [KMJ88976.1] or G_KMJ88180__46__1 [KMJ88180.1].
- H+ + Trans-3-cis-5-dodecenoyl-[acyl-carrier protein] + NADH => NAD+ + Cis-dodec-5-enoyl-[acyl-carrier protein] (n-C12:1) in the cytoplasm. Enoyl-[acyl-carrier-protein] reductase (NADH) (n-C12:1) (EC 1.3.1.9), encoded by G_KMJ87635__46__1 [KMJ87635.1] or G_KMJ88976__46__1 [KMJ88976.1] or G_KMJ88180__46__1 [KMJ88180.1].
- H+ + Acetoacetyl-ACP + NADPH <=> NADP+ + (3R)-3-Hydroxyacyl-[acyl-carrier protein] in the cytoplasm. 3-oxoacyl-[acyl-carrier-protein] reductase (n-C4:0) (EC 1.1.1.100), encoded by G_KMJ90130__46__1 [KMJ90130.1] or G_KMJ88854__46__1 [KMJ88854.1].
- (3R)-3-Hydroxyacyl-[acyl-carrier protein] => H2O + But-2-enoyl-[acyl-carrier protein] in the cytoplasm. 3-hydroxyacyl-[acyl-carrier-protein] dehydratase (n-C4:0) (EC 4.2.1.58), encoded by G_KMJ89122__46__1 [KMJ89122.1].
- H+ + NADPH + But-2-enoyl-[acyl-carrier protein] => Butyryl-ACP (n-C4:0ACP) + NADP+ in the cytoplasm. Enoyl-[acyl-carrier-protein] reductase (NADPH) (n-C4:0) (EC 2.3.1.86), encoded by G_KMJ88180__46__1 [KMJ88180.1].
- H+ + Butyryl-ACP (n-C4:0ACP) + Malonyl-[acyl-carrier protein] => 3-Oxohexanoyl-[acyl-carrier protein] + CO2 + Acyl carrier protein in the cytoplasm. 3-oxoacyl-[acyl-carrier-protein] synthase (n-C6:0) (EC 2.3.1.86), encoded by G_KMJ90132__46__1 [KMJ90132.1].
- 3-Oxohexanoyl-[acyl-carrier protein] + H+ + NADPH <=> NADP+ + (R)-3-Hydroxyhexanoyl-[acyl-carrier protein] in the cytoplasm. 3-oxoacyl-[acyl-carrier-protein] reductase (n-C6:0) (EC 2.3.1.86, 2.3.1.-, 2.3.1.85, 1.1.1.100), encoded by G_KMJ90130__46__1 [KMJ90130.1] or G_KMJ88854__46__1 [KMJ88854.1].
- (R)-3-Hydroxyhexanoyl-[acyl-carrier protein] => Trans-Hex-2-enoyl-[acyl-carrier protein] + H2O in the cytoplasm. 3-hydroxyacyl-[acyl-carrier-protein] dehydratase (n-C6:0) (EC 2.3.1.85, 4.2.1.58, 2.3.1.86, 4.2.1.59, 2.3.1.-), encoded by G_KMJ88853__46__1 [KMJ88853.1] or G_KMJ89122__46__1 [KMJ89122.1].
- H+ + Trans-Hex-2-enoyl-[acyl-carrier protein] + NADPH => Hexanoyl-ACP (n-C6:0ACP) + NADP+ in the cytoplasm. Enoyl-[acyl-carrier-protein] reductase (NADPH) (n-C6:0) (EC 2.3.1.86), encoded by G_KMJ88180__46__1 [KMJ88180.1].
- H+ + Hexanoyl-ACP (n-C6:0ACP) + Malonyl-[acyl-carrier protein] => CO2 + 3-Oxooctanoyl-[acyl-carrier protein] + Acyl carrier protein in the cytoplasm. 3-oxoacyl-[acyl-carrier-protein] synthase (n-C8:0) (EC 2.3.1.86), encoded by G_KMJ90132__46__1 [KMJ90132.1].
- H+ + NADPH + 3-Oxooctanoyl-[acyl-carrier protein] <=> (R)-3-Hydroxyoctanoyl-[acyl-carrier protein] + NADP+ in the cytoplasm. 3-oxoacyl-[acyl-carrier-protein] reductase (n-C8:0) (EC 2.3.1.86, 2.3.1.-, 2.3.1.85, 1.1.1.100), encoded by G_KMJ90130__46__1 [KMJ90130.1] or G_KMJ88854__46__1 [KMJ88854.1].
- (R)-3-Hydroxyoctanoyl-[acyl-carrier protein] => Trans-Oct-2-enoyl-[acyl-carrier protein] + H2O in the cytoplasm. 3-hydroxyacyl-[acyl-carrier-protein] dehydratase (n-C8:0) (EC 2.3.1.85, 4.2.1.58, 2.3.1.86, 4.2.1.61, 4.2.1.59, 2.3.1.-), encoded by G_KMJ89122__46__1 [KMJ89122.1].
- H+ + Trans-Oct-2-enoyl-[acyl-carrier protein] + NADPH => NADP+ + Octanoyl-ACP (n-C8:0ACP) in the cytoplasm. Enoyl-[acyl-carrier-protein] reductase (NADPH) (n-C8:0) (EC 2.3.1.86), encoded by G_KMJ88180__46__1 [KMJ88180.1].
- H+ + Trans-Oct-2-enoyl-[acyl-carrier protein] + NADH => NAD+ + Octanoyl-ACP (n-C8:0ACP) in the cytoplasm. Enoyl-[acyl-carrier-protein] reductase (NADH) (n-C8:0) (EC 2.3.1.-), encoded by G_KMJ88180__46__1 [KMJ88180.1].
- H+ + Trans-Hex-2-enoyl-[acyl-carrier protein] + NADH => Hexanoyl-ACP (n-C6:0ACP) + NAD+ in the cytoplasm. Enoyl-[acyl-carrier-protein] reductase (NADH) (n-C6:0) (EC 2.3.1.-), encoded by G_KMJ88180__46__1 [KMJ88180.1].
- H+ + But-2-enoyl-[acyl-carrier protein] + NADH => NAD+ + Butyryl-ACP (n-C4:0ACP) in the cytoplasm. Enoyl-[acyl-carrier-protein] reductase (NADH) (n-C4:0) (EC 2.3.1.-), encoded by G_KMJ88180__46__1 [KMJ88180.1].
- Isoprimeverose + H2O => D-Glucose + D-Xylose in the cytoplasm. ?-D-xyloside xylohydrolase, encoded by G_KMJ89553__46__1 [KMJ89553.1].
- H+ + DTTP + D-Glucose 1-phosphate => Diphosphate + DTDPglucose in the cytoplasm. Glucose-1-phosphate thymidylyltransferase (EC 2.7.7.24), encoded by G_KMJ89521__46__1 [KMJ89521.1].
- H+ + NADPH + DTDP-4-dehydro-6-deoxy-L-mannose => NADP+ + DTDP-L-rhamnose in the cytoplasm. DTDP-4-dehydrorhamnose reductase (EC 1.1.1.133), encoded by G_KMJ87454__46__1 [KMJ87454.1].